One subsystem of GCF_964246075.1 (pascalaldo/bigg_models_data), a genome-scale metabolic model of an organism or community that the file does not name: 5 reactions and 4 genes.
The model file names no subsystems; reactions are grouped by the subsystem or pathway that their identifiers have in BiGG, VMH, KEGG or MetaCyc, so a group may be only a fragment of its pathway.

1. 1,3-propanediol dehydrogenase, EC 1.1.1.202
   3-Hydroxypropanal + H+ + NADH ⇌ 1,3-Propanediol + NAD+  (cytosol)
   Genes: CLOINNGCF_964246075_13700

2. Fumarate reductase / succinate dehydrogenase (irreversible) (periplasmic, membrane potential dissipating)
   2 H+ [periplasm] + Menaquinone 8 [cytosol] + Succinate [cytosol] → Fumarate [cytosol] + 2 H+ [cytosol] + Menaquinol 8 [cytosol]
   Genes: CLOINNGCF_964246075_08885

3. Inositol 2-dehydrogenase, EC 1.1.1.18
   Myo-Inositol + NAD+ → 2-Inosose + H+ + NADH  (cytosol)
   Genes: CLOINNGCF_964246075_19660

4. Pyruvate,phosphate dikinase., EC 2.7.9.1
   ATP + Phosphate + Pyruvate → AMP + H+ + Phosphoenolpyruvate + Diphosphate  (cytosol)
   Genes: CLOINNGCF_964246075_11965

5. Vinylacetyl-CoA Delta-isomerase, EC 5.3.3.3
   Vinylacetyl-CoA ⇌ Crotonoyl-CoA  (cytosol)

Subsystem: Central Metabolism